One subsystem of AGORA2 Streptococcus agalactiae GB00083, a genome-scale metabolic model of Streptococcus agalactiae GB00083, version 2.01: 9 reactions and 12 genes.

- L-arginine + Glyceraldehyde 3-phosphate <=> H+ + L-N2-(2-Carboxyethyl)arginine + phosphate in the cytosol. D-Glyceraldehyde 3-phosphate phosphatase, encoded by SAG0307_RS112055 or murA or SAG0307_RS111940 or WP_001226244.1.
- CO2 + H2O <=> H+ + Bicarbonate in the cytosol. Carboxylic Acid Dissociation (EC 4.2.1.1), encoded by SAG0307_RS113960 or (QOR44_RS02155 or WP_000214742.1). MetaNetX MNXR2856.
- tRNA-Containing-N7-Methylguanine + S-Adenosyl-L-homocysteine + H+ <=> tRNA-Guanine + S-Adenosyl-L-methionine in the cytosol. S-Adenosyl-L-Methionine:tRNA Guanine N7-Methyltransferase; (EC 2.1.1.33), encoded by WP_001241132.1. Rhea 42711; KEGG R00600.
- 2-Hydroxymethylnaphthalene + NAD+ <=> 2-Naphthaldehyde + H+ + NADH in the cytosol. alcohol:NAD+ oxidoreductase, encoded by SAG0307_RS113655 or QOR44_RS07990 or SAG0307_RS113660.
- 1-Hydroxymethylnaphthalene + NAD+ <=> 1-Naphthaldehyde + H+ + NADH in the cytosol. alcohol:NAD+ oxidoreductase, encoded by SAG0307_RS113660 or SAG0307_RS113655 or QOR44_RS07990.
- Primary alcohol + NAD+ <=> Aldehyde + H+ + NADH in the cytosol. primary_alcohol:NAD+ oxidoreductase, encoded by SAG0307_RS113655 or QOR44_RS07990 or SAG0307_RS113660.
- Secondary alcohol + NAD+ <=> H+ + Ketone + NADH in the cytosol. Secondary_alcohol:NAD+ oxidoreductase, encoded by SAG0307_RS113655 or QOR44_RS07990 or SAG0307_RS113660.
- D-tagatofuranose 6-phosphate(2-) + CTP <=> D-tagatofuranose 1,6-bisphosphate(4-) + CDP + H+ in the cytosol. CTP:D-Tagatose 6-Phosphate 1-Phosphotransferase, encoded by SAG0307_RS118460. MetaNetX MNXR105355.
- D-tagatofuranose 6-phosphate(2-) + ITP(3-) <=> D-tagatofuranose 1,6-bisphosphate(4-) + H+ + IDP(3-) in the cytosol. ITP:D-Tagatose 6-Phosphate 1-Phosphotransferase, encoded by SAG0307_RS118460. MetaNetX MNXR105356.

Genes: SAG0307_RS112055, murA, SAG0307_RS111940, WP_001226244.1, SAG0307_RS113960, QOR44_RS02155, WP_000214742.1, WP_001241132.1, SAG0307_RS113655, QOR44_RS07990, SAG0307_RS113660, SAG0307_RS118460

Subsystem: Miscellaneous